A KEGG organism pathway
Organism: Vibrio cholerae O1 LMA3984-4 (Prokaryotes > Bacteria > other Gammaproteobacteria > Vibrio)
The steps and any description are KEGG's general ones. This genome's genes are matched to them by orthology.
Only part of this genome's gene assignments is listed here.

[Reactions]
- trans-3-Chloro-2-propene-1-ol => trans-3-Chloroallyl aldehyde. trans-3-Chloro-2-propene-1-ol + NAD+ <=> trans-3-Chloroallyl aldehyde + NADH + H+ (R05233, EC 1.1.1.1). Catalysed by acetaldehyde dehydrogenase / alcohol dehydrogenase: VCLMA_A1771.
- cis-3-Chloro-2-propene-1-ol => cis-3-Chloroallyl aldehyde. cis-3-Chloro-2-propene-1-ol + NAD+ <=> cis-3-Chloroallyl aldehyde + NADH + H+ (R05234, EC 1.1.1.1). Catalysed by acetaldehyde dehydrogenase / alcohol dehydrogenase: VCLMA_A1771.

The pathway described above: Chloroalkane and chloroalkene degradation - Vibrio cholerae O1 LMA3984-4
KEGG pathway vcl00625
Class: Metabolism > Xenobiotics biodegradation and metabolism
